Organism: Yersinia pseudotuberculosis PB1/+
Category: Metabolite Pathway / Metabolic
Propagated by homology from SMP0000994

Summary
The biosynthesis of Valine and L-leucine from pyruvic acid starts with pyruvic acid interacting with a hydrogen ion through a acetolactate synthase / acetohydroxybutanoate synthase resulting in a release of a carbon dioxide, a (S)-2-acetolactate. The latter compound then interacts with a hydrogen ion through a NADPH-driven acetohydroxy acid isomeroreductase resulting in the release of a NADP, a (R) 2,3-dihydroxy-3-methylvalerate. The latter compound is then dehydrated by a dihydroxy acid dehydratase resulting in the release of a water molecule an 3-methyl-2-oxovaleric acid. The 3-methyl-2-oxovaleric acid can produce an L-valine by interacting with a L-glutamic acid through a Valine Transaminase resulting in the release of a Oxoglutaric acid and a L-valine. The 3-methyl-2-oxovaleric acid then interacts with an acetyl-CoA and a water molecule through a 2-isopropylmalate synthase resulting in the release of a hydrogen ion, a Coenzyme A and a 2-Isopropylmalic acid. The isopropylimalic acid is then hydrated by interacting with a isopropylmalate isomerase resulting in a 3-isopropylmalate. This compound then interacts with an NAD driven 3-isopropylmalate dehydrogenase resulting in a NADH, a hydrogen ion and a 2-isopropyl-3-oxosuccinate. The latter compound then interacts with hydrogen ion spontaneously resulting in a carbon dioxide and a ketoleucine. The ketoleucine then interacts with a L-glutamic acid through a branched-chain amino-acid aminotransferase resulting in the oxoglutaric acid and L-leucine.

Pathway: Secondary Metabolites: Valine and L-Leucine Biosynthesis from Pyruvate (SMP0454374)